Path2Models BMID000000140410: Fatty acid degradation
Organism: Persephonella marina (strain DSM 14350 / EX-H1)
2 reactions and 5 genes.
The model assigns no subsystems; reactions are grouped by the KEGG pathway of their KEGG reaction, so a group may be only a fragment of its pathway. Arrows are two-way because the pipeline did not curate directions.

reaction | equation | compartment | EC | gene rule | PMID
Palmitate:CoA ligase (AMP-forming) | diphosphate(3-) + AMP + palmitoyl-CoA <-> palmitate + CoA + ATP | intracellular | 6.2.1.12, 6.2.1.3 | PERMA_1167 or PERMA_1924 or MetaCyc_GIZP_1167_MONOMER | -
primary_alcohol:NAD+ oxidoreductase | H(+) + NADH(2-) + aldehyde <-> NAD(+) + a primary alcohol | intracellular | 1.1.1.1, 1.1.1.71 | MetaCyc_GIZP_31_MONOMER or MetaCyc_GIZP_463_MONOMER | -